modelSCE_SOD (edkerk/pcSecYeastSpecies): Transport (part 36 of 43)
Organism: Saccharomyces cerevisiae S288C
9744 reactions and 290 genes.
The model file names no subsystems; reactions are grouped by the subsystem or pathway that their identifiers have in BiGG, VMH, KEGG or MetaCyc, so a group may be only a fragment of its pathway.

- 2 H2O [cytoplasm] + 2 GTP [cytoplasm] + YPR183W_mature [Golgi] => 2 H+ [cytoplasm] + 2 phosphate [cytoplasm] + 2 GDP [cytoplasm] + YPR183W_mature_COPI_G1 [cytoplasm]. YPR183W mature GLER COPI formation Arf1p Gea1p Gea2p Rer1p Erd2p Cop1p Sec26p Sec27p Sec21p Ret2p Sec28p Ret3p, no gene assigned.
- YPR183W_mature_COPI_G1 [cytoplasm] => YPR183W_mature [endoplasmic reticulum]. YPR183W mature GLER COPI uncoating and fission Rer1p Ret2p Cop1p Sec27p Sec21p Bet1p, no gene assigned.
- YPR183W_mature [endoplasmic reticulum] => YPR183W_folding [endoplasmic reticulum membrane]. YPR183W_mature_GLER3_final demand, no gene assigned.
- YPR183W_folding [endoplasmic reticulum membrane] => r_0361_complex [cytoplasm]. r_0361_complex_formation, no gene assigned.
- YPR191W_peptide [cytoplasm] => YPR191W_peptide [mitochondrion]. Importing YPR191W into m, no gene assigned.
- YPR191W_subunit [mitochondrion] => YPR191W_subunit [cytoplasm]. export YPR191W subunit from m, no gene assigned.
- 8 H2O [cytoplasm] + 8 ATP [cytoplasm] + YPR192W_translocate_3 [cytoplasm] => 8 H+ [cytoplasm] + 8 phosphate [cytoplasm] + 8 ADP [cytoplasm] + YPR192W [endoplasmic reticulum]. YPR192W_Post_translation_PSTA_sec_BIP_NEFS_complex, no gene assigned.
- 8 Ubiquitin_for_Transfer [cytoplasm] + YPR192W_misf_G5 [endoplasmic reticulum] => 8 Ubiquitin [cytoplasm] + YPR192W_misf_G6 [cytoplasm]. YPR192W_ERADM_sec_Sbh1p_Sss1p_Ssh1p_Cdc48p_Ubx2p_Ufd1p_Npl4p_complex, no gene assigned.
- YPR192W_COP_coated [endoplasmic reticulum] => YPR192W_COP_coated [cytoplasm]. YPR192W_COPII_common_ERGLA_Sec12p_Sar1p_Sec23p_Sec24p_Erv29p COPII formation, no gene assigned.
- H2O [cytoplasm] + GTP [cytoplasm] + YPR192W_COP_coated [cytoplasm] => H+ [cytoplasm] + phosphate [cytoplasm] + GDP [cytoplasm] + YPR192W [Golgi]. YPR192W_COPII_common_ERGLA_Ypt1p_Uso1p_bug1p_Bet3p_Bet5p_Trs20p_Trs23p_Trs31p_Trs33p COPII fusion, no gene assigned.
- 2 H2O [cytoplasm] + 2 GTP [cytoplasm] + YPR192W_mature [Golgi] => 2 H+ [cytoplasm] + 2 phosphate [cytoplasm] + 2 GDP [cytoplasm] + YPR192W_mature_COPI_G1 [cytoplasm]. YPR192W mature GLER COPI formation Arf1p Gea1p Gea2p Rer1p Erd2p Cop1p Sec26p Sec27p Sec21p Ret2p Sec28p Ret3p, no gene assigned.
- YPR192W_mature_COPI_G1 [cytoplasm] => YPR192W_mature [endoplasmic reticulum]. YPR192W mature GLER COPI uncoating and fission Rer1p Ret2p Cop1p Sec27p Sec21p Bet1p, no gene assigned.
- YPR192W_mature [endoplasmic reticulum] => YPR192W_folding [endoplasmic reticulum membrane]. YPR192W_mature_GLER3_final demand, no gene assigned.
- YPR192W_folding [endoplasmic reticulum membrane] => r_1277_2_fwd_complex [cytoplasm]. r_1277_2_fwd_complex_formation, no gene assigned.
- YPR192W_folding [endoplasmic reticulum membrane] => r_1277_2_rvs_complex [cytoplasm]. r_1277_2_rvs_complex_formation, no gene assigned.
- YPR192W_folding [endoplasmic reticulum membrane] => r_2094_2_fwd_complex [cytoplasm]. r_2094_2_fwd_complex_formation, no gene assigned.
- YPR192W_folding [endoplasmic reticulum membrane] => r_2094_2_rvs_complex [cytoplasm]. r_2094_2_rvs_complex_formation, no gene assigned.
- YPR192W_folding [endoplasmic reticulum membrane] => r_3526_2_fwd_complex [cytoplasm]. r_3526_2_fwd_complex_formation, no gene assigned.
- YPR192W_folding [endoplasmic reticulum membrane] => r_3526_2_rvs_complex [cytoplasm]. r_3526_2_rvs_complex_formation, no gene assigned.
- YPR192W_folding [endoplasmic reticulum membrane] => r_3604_3_fwd_complex [cytoplasm]. r_3604_3_fwd_complex_formation, no gene assigned.
- YPR192W_folding [endoplasmic reticulum membrane] => r_3604_3_rvs_complex [cytoplasm]. r_3604_3_rvs_complex_formation, no gene assigned.
- YDL092W_folding [nucleus] + YKL122C_folding [nucleus] + YPR088C_folding [cytoplasm] + YML105C_folding [cytoplasm] + YPL243W_folding [nucleus] + YPL210C_folding [endoplasmic reticulum] => sec_SRPC_complex [endoplasmic reticulum membrane]. sec_SRPC_complex_formation, no gene assigned.
- 4 YMR276W_folding [nucleus] + YEL037C_folding [cytoplasm] + YPL096W_folding [cytoplasm] + 2 YKL210W_folding [cytoplasm] => sec_Dsk2p_Rad23p_Png1p_Uba1p_complex [cytoplasm]. sec_Dsk2p_Rad23p_Png1p_Uba1p_complex_formation, no gene assigned.
- 4 YMR276W_folding [nucleus] + YEL037C_folding [cytoplasm] + 2 YKL210W_folding [cytoplasm] => sec_Dsk2p_Rad23p_Uba1p_complex [cytoplasm]. sec_Dsk2p_Rad23p_Uba1p_complex_formation, no gene assigned.
- H2O [cytoplasm] + YAL007C_translocate_3 [cytoplasm] => YAL007C [endoplasmic reticulum] + YAL007C_sp [endoplasmic reticulum]. YAL007C Signal peptidase, no gene assigned.
- YAL007C_sp [endoplasmic reticulum] => YAL007C_sp [cytoplasm]. YAL007C_export sp to cytosol, no gene assigned.
- 8 Ubiquitin_for_Transfer [cytoplasm] + YAL007C_misf_G5 [endoplasmic reticulum] => 8 Ubiquitin [cytoplasm] + YAL007C_misf_G6 [cytoplasm]. YAL007C_ERADM_sec_Sbh1p_Sss1p_Ssh1p_Cdc48p_Ubx2p_Ufd1p_Npl4p_complex, no gene assigned.
- YAL007C_COP_coated [endoplasmic reticulum] => YAL007C_COP_coated [cytoplasm]. YAL007C_COPII_common_ERGLA_Sec12p_Sar1p_Sec23p_Sec24p_Erv29p COPII formation, no gene assigned.
- H2O [cytoplasm] + GTP [cytoplasm] + YAL007C_COP_coated [cytoplasm] => H+ [cytoplasm] + phosphate [cytoplasm] + GDP [cytoplasm] + YAL007C [Golgi]. YAL007C_COPII_common_ERGLA_Ypt1p_Uso1p_bug1p_Bet3p_Bet5p_Trs20p_Trs23p_Trs31p_Trs33p COPII fusion, no gene assigned.
- 2 H2O [cytoplasm] + 2 GTP [cytoplasm] + YAL007C_mature [Golgi] => 2 H+ [cytoplasm] + 2 phosphate [cytoplasm] + 2 GDP [cytoplasm] + YAL007C_mature_COPI_G1 [cytoplasm]. YAL007C mature GLER COPI formation Arf1p Gea1p Gea2p Rer1p Erd2p Cop1p Sec26p Sec27p Sec21p Ret2p Sec28p Ret3p, no gene assigned.
- YAL007C_mature_COPI_G1 [cytoplasm] => YAL007C_mature [endoplasmic reticulum]. YAL007C mature GLER COPI uncoating and fission Rer1p Ret2p Cop1p Sec27p Sec21p Bet1p, no gene assigned.
- YAL007C_mature [endoplasmic reticulum] => YAL007C_folding [endoplasmic reticulum membrane]. YAL007C_mature_GLER3_final demand, no gene assigned.
- H2O [cytoplasm] + YAR002C_A_translocate_3 [cytoplasm] => YAR002C_A [endoplasmic reticulum] + YAR002C_A_sp [endoplasmic reticulum]. YAR002C_A Signal peptidase, no gene assigned.
- YAR002C_A_sp [endoplasmic reticulum] => YAR002C_A_sp [cytoplasm]. YAR002C_A_export sp to cytosol, no gene assigned.
- 8 Ubiquitin_for_Transfer [cytoplasm] + YAR002C_A_misf_G5 [endoplasmic reticulum] => 8 Ubiquitin [cytoplasm] + YAR002C_A_misf_G6 [cytoplasm]. YAR002C_A_ERADM_sec_Sbh1p_Sss1p_Ssh1p_Cdc48p_Ubx2p_Ufd1p_Npl4p_complex, no gene assigned.
- YAR002C_A_COP_coated [endoplasmic reticulum] => YAR002C_A_COP_coated [cytoplasm]. YAR002C_A_COPII_common_ERGLA_Sec12p_Sar1p_Sec23p_Sec24p_Erv29p COPII formation, no gene assigned.
- H2O [cytoplasm] + GTP [cytoplasm] + YAR002C_A_COP_coated [cytoplasm] => H+ [cytoplasm] + phosphate [cytoplasm] + GDP [cytoplasm] + YAR002C_A [Golgi]. YAR002C_A_COPII_common_ERGLA_Ypt1p_Uso1p_bug1p_Bet3p_Bet5p_Trs20p_Trs23p_Trs31p_Trs33p COPII fusion, no gene assigned.
- 2 H2O [cytoplasm] + 2 GTP [cytoplasm] + YAR002C_A_mature [Golgi] => 2 H+ [cytoplasm] + 2 phosphate [cytoplasm] + 2 GDP [cytoplasm] + YAR002C_A_mature_COPI_G1 [cytoplasm]. YAR002C A mature GLER COPI formation Arf1p Gea1p Gea2p Rer1p Erd2p Cop1p Sec26p Sec27p Sec21p Ret2p Sec28p Ret3p, no gene assigned.
- YAR002C_A_mature_COPI_G1 [cytoplasm] => YAR002C_A_mature [endoplasmic reticulum]. YAR002C A mature GLER COPI uncoating and fission Rer1p Ret2p Cop1p Sec27p Sec21p Bet1p, no gene assigned.
- YAR002C_A_mature [endoplasmic reticulum] => YAR002C_A_folding [endoplasmic reticulum membrane]. YAR002C_A_mature_GLER3_final demand, no gene assigned.
- 6 H2O [cytoplasm] + 6 ATP [cytoplasm] + YBL040C_translocate_3 [cytoplasm] => 6 H+ [cytoplasm] + 6 phosphate [cytoplasm] + 6 ADP [cytoplasm] + YBL040C [endoplasmic reticulum]. YBL040C_Post_translation_PSTA_sec_BIP_NEFS_complex, no gene assigned.
- 8 Ubiquitin_for_Transfer [cytoplasm] + YBL040C_misf_G5 [endoplasmic reticulum] => 8 Ubiquitin [cytoplasm] + YBL040C_misf_G6 [cytoplasm]. YBL040C_ERADM_sec_Sbh1p_Sss1p_Ssh1p_Cdc48p_Ubx2p_Ufd1p_Npl4p_complex, no gene assigned.
- YBL040C_COP_coated [endoplasmic reticulum] => YBL040C_COP_coated [cytoplasm]. YBL040C_COPII_common_ERGLA_Sec12p_Sar1p_Sec23p_Sec24p_Erv29p COPII formation, no gene assigned.
- H2O [cytoplasm] + GTP [cytoplasm] + YBL040C_COP_coated [cytoplasm] => H+ [cytoplasm] + phosphate [cytoplasm] + GDP [cytoplasm] + YBL040C [Golgi]. YBL040C_COPII_common_ERGLA_Ypt1p_Uso1p_bug1p_Bet3p_Bet5p_Trs20p_Trs23p_Trs31p_Trs33p COPII fusion, no gene assigned.
- 2 H2O [cytoplasm] + 2 GTP [cytoplasm] + YBL040C_mature [Golgi] => 2 H+ [cytoplasm] + 2 phosphate [cytoplasm] + 2 GDP [cytoplasm] + YBL040C_mature_COPI_G1 [cytoplasm]. YBL040C mature GLER COPI formation Arf1p Gea1p Gea2p Rer1p Erd2p Cop1p Sec26p Sec27p Sec21p Ret2p Sec28p Ret3p, no gene assigned.
- YBL040C_mature_COPI_G1 [cytoplasm] => YBL040C_mature [endoplasmic reticulum]. YBL040C mature GLER COPI uncoating and fission Rer1p Ret2p Cop1p Sec27p Sec21p Bet1p, no gene assigned.
- YBL040C_mature [endoplasmic reticulum] => YBL040C_folding [endoplasmic reticulum membrane]. YBL040C_mature_GLER3_final demand, no gene assigned.
- 7 H2O [cytoplasm] + 7 ATP [cytoplasm] + YBL050W_translocate_3 [cytoplasm] => 7 H+ [cytoplasm] + 7 phosphate [cytoplasm] + 7 ADP [cytoplasm] + YBL050W [endoplasmic reticulum]. YBL050W_Post_translation_PSTA_sec_BIP_NEFS_complex, no gene assigned.
- 8 Ubiquitin_for_Transfer [cytoplasm] + YBL050W_misf_G5 [endoplasmic reticulum] => 8 Ubiquitin [cytoplasm] + YBL050W_misf_G6 [cytoplasm]. YBL050W_Survaliancecplx formation of misfoled protein_Yos9p_Hrd1p_Hrd3p, no gene assigned.
- YBL050W_COP_coated [endoplasmic reticulum] => YBL050W_COP_coated [cytoplasm]. YBL050W_COPII_common_ERGLA_Sec12p_Sar1p_Sec23p_Sec24p_Erv29p COPII formation, no gene assigned.
- H2O [cytoplasm] + GTP [cytoplasm] + YBL050W_COP_coated [cytoplasm] => H+ [cytoplasm] + phosphate [cytoplasm] + GDP [cytoplasm] + YBL050W [Golgi]. YBL050W_COPII_common_ERGLA_Ypt1p_Uso1p_bug1p_Bet3p_Bet5p_Trs20p_Trs23p_Trs31p_Trs33p COPII fusion, no gene assigned.
- 4 H2O [cytoplasm] + 4 GTP [cytoplasm] + YBL050W_mature [Golgi] => 4 H+ [cytoplasm] + 4 phosphate [cytoplasm] + 4 GDP [cytoplasm] + YBL050W_mature_CPY_G1 [vacuole]. YBL050W mature CPYI Gga1p Gga2p Arf1p Apl4p Apl2p Apm1p Aps1p Chc1p Clc1p Pep12p Vps45p Vps5p Swa2p, no gene assigned.
- H2O [cytoplasm] + ATP [cytoplasm] + YBL050W_mature_CPY_G1 [vacuole] => H+ [cytoplasm] + phosphate [cytoplasm] + ADP [cytoplasm] + YBL050W_folding [vacuole]. YBL050W mature CPYII Vps4p Vps27p Apl6p Aps3p Apm3p Apl5p Vam3p, no gene assigned.
- 2 YLR208W_folding [cytoplasm] + 2 YDL195W_folding [cytoplasm] + 2 YPL085W_folding [endoplasmic reticulum membrane] + YCR067C_folding [endoplasmic reticulum membrane] + YDR166C_folding [cytoplasm] + YBL050W_folding [vacuole] => sec_Sec13p_Sec31p_Sec16p_Sed4p_Sec5p_Sec17p_complex [endoplasmic reticulum membrane]. sec_Sec13p_Sec31p_Sec16p_Sed4p_Sec5p_Sec17p_complex_formation, no gene assigned.
- H2O [cytoplasm] + YBR015C_translocate_3 [cytoplasm] => YBR015C [endoplasmic reticulum] + YBR015C_sp [endoplasmic reticulum]. YBR015C Signal peptidase, no gene assigned.
- YBR015C_sp [endoplasmic reticulum] => YBR015C_sp [cytoplasm]. YBR015C_export sp to cytosol, no gene assigned.
- 8 Ubiquitin_for_Transfer [cytoplasm] + YBR015C_M9_misf_G5 [endoplasmic reticulum] => 8 Ubiquitin [cytoplasm] + YBR015C_M9_misf_G6 [cytoplasm]. YBR015C_M9_Survaliancecplx formation of misfoled protein_Yos9p_Hrd1p_Hrd3p, no gene assigned.
- YBR015C_M9_misf_G6 [cytoplasm] => 6 N-acetyl-alpha-D-glucosamine 1-phosphate [cytoplasm] + 21 D-mannose [endoplasmic reticulum] + YBR015C_misfolding [cytoplasm]. YBR015C M9 ERAD sec Dsk2p Rad23p Png1p Uba1p complex, no gene assigned.
- YBR015C_M8_COP_coated [endoplasmic reticulum] => YBR015C_M8_COP_coated [cytoplasm]. YBR015C_M8_COPII_common_ERGLA_Sec12p_Sar1p_Sec23p_Sec24p_Erv29p COPII formation, no gene assigned.
- H2O [cytoplasm] + GTP [cytoplasm] + YBR015C_M8_COP_coated [cytoplasm] => H+ [cytoplasm] + phosphate [cytoplasm] + GDP [cytoplasm] + YBR015C_M8 [Golgi]. YBR015C_M8_COPII_common_ERGLA_Ypt1p_Uso1p_bug1p_Bet3p_Bet5p_Trs20p_Trs23p_Trs31p_Trs33p COPII fusion, no gene assigned.
- YBR015C_M8_GNG_G4_mature [Golgi] => YBR015C_folding [Golgi membrane]. YBR015C M8 GNG G4 mature transportFromGolgiToOthercompartment, no gene assigned.
- YER001W_folding [Golgi membrane] + YBR015C_folding [Golgi membrane] + YJL186W_folding [Golgi] => sec_Mnn1p_Mnn2p_Mnn5p_complex [Golgi membrane]. sec_Mnn1p_Mnn2p_Mnn5p_complex_formation, no gene assigned.
- 15 H2O [cytoplasm] + 15 ATP [cytoplasm] + YBR170C_translocate_3 [cytoplasm] => 15 H+ [cytoplasm] + 15 phosphate [cytoplasm] + 15 ADP [cytoplasm] + YBR170C [endoplasmic reticulum]. YBR170C_Post_translation_PSTA_sec_BIP_NEFS_complex, no gene assigned.
- 8 Ubiquitin_for_Transfer [cytoplasm] + YBR170C_misf_G5 [endoplasmic reticulum] => 8 Ubiquitin [cytoplasm] + YBR170C_misf_G6 [cytoplasm]. YBR170C_Survaliancecplx formation of misfoled protein_Yos9p_Hrd1p_Hrd3p, no gene assigned.
- YBR170C_COP_coated [endoplasmic reticulum] => YBR170C_COP_coated [cytoplasm]. YBR170C_COPII_common_ERGLA_Sec12p_Sar1p_Sec23p_Sec24p_Erv29p COPII formation, no gene assigned.
- H2O [cytoplasm] + GTP [cytoplasm] + YBR170C_COP_coated [cytoplasm] => H+ [cytoplasm] + phosphate [cytoplasm] + GDP [cytoplasm] + YBR170C [Golgi]. YBR170C_COPII_common_ERGLA_Ypt1p_Uso1p_bug1p_Bet3p_Bet5p_Trs20p_Trs23p_Trs31p_Trs33p COPII fusion, no gene assigned.
- 2 H2O [cytoplasm] + 2 GTP [cytoplasm] + YBR170C_mature [Golgi] => 2 H+ [cytoplasm] + 2 phosphate [cytoplasm] + 2 GDP [cytoplasm] + YBR170C_mature_COPI_G1 [cytoplasm]. YBR170C mature GLER COPI formation Arf1p Gea1p Gea2p Rer1p Erd2p Cop1p Sec26p Sec27p Sec21p Ret2p Sec28p Ret3p, no gene assigned.
- YBR170C_mature_COPI_G1 [cytoplasm] => YBR170C_mature [endoplasmic reticulum]. YBR170C mature GLER COPI uncoating and fission Rer1p Ret2p Cop1p Sec27p Sec21p Bet1p, no gene assigned.
- H2O [cytoplasm] + YBR171W_translocate_3 [cytoplasm] => YBR171W [endoplasmic reticulum] + YBR171W_sp [endoplasmic reticulum]. YBR171W Signal peptidase, no gene assigned.
- YBR171W_sp [endoplasmic reticulum] => YBR171W_sp [cytoplasm]. YBR171W_export sp to cytosol, no gene assigned.
- 8 Ubiquitin_for_Transfer [cytoplasm] + YBR171W_M9_misf_G5 [endoplasmic reticulum] => 8 Ubiquitin [cytoplasm] + YBR171W_M9_misf_G6 [cytoplasm]. YBR171W M9 ERADM sec Sbh1p Sss1p Ssh1p Cdc48p Ubx2p Ufd1p Npl4p complex, no gene assigned.
- YBR171W_M9_misf_G6 [cytoplasm] => 4 N-acetyl-alpha-D-glucosamine 1-phosphate [cytoplasm] + 14 D-mannose [endoplasmic reticulum] + YBR171W_misfolding [cytoplasm]. YBR171W M9 ERAD sec Dsk2p Rad23p Png1p Uba1p complex, no gene assigned.
- YBR171W_M8_COP_coated [endoplasmic reticulum] => YBR171W_M8_COP_coated [cytoplasm]. YBR171W_M8_COPII_common_ERGLA_Sec12p_Sar1p_Sec23p_Sec24p_Erv29p COPII formation, no gene assigned.
- H2O [cytoplasm] + GTP [cytoplasm] + YBR171W_M8_COP_coated [cytoplasm] => H+ [cytoplasm] + phosphate [cytoplasm] + GDP [cytoplasm] + YBR171W_M8 [Golgi]. YBR171W_M8_COPII_common_ERGLA_Ypt1p_Uso1p_bug1p_Bet3p_Bet5p_Trs20p_Trs23p_Trs31p_Trs33p COPII fusion, no gene assigned.
- 2 H2O [cytoplasm] + 2 GTP [cytoplasm] + YBR171W_M8_GNG_G4_mature [Golgi] => 2 H+ [cytoplasm] + 2 phosphate [cytoplasm] + 2 GDP [cytoplasm] + YBR171W_M8_GNG_G4_mature_COPI_G1 [cytoplasm]. YBR171W M8 GNG G4 mature GLER COPI formation Arf1p Gea1p Gea2p Rer1p Erd2p Cop1p Sec26p Sec27p Sec21p Ret2p Sec28p Ret3p, no gene assigned.
- YBR171W_M8_GNG_G4_mature_COPI_G1 [cytoplasm] => YBR171W_mature [endoplasmic reticulum]. YBR171W M8 GNG G4 mature GLER COPI uncoating and fission Rer1p Ret2p Cop1p Sec27p Sec21p Bet1p, no gene assigned.
- YBR171W_mature [endoplasmic reticulum] => YBR171W_folding [endoplasmic reticulum membrane]. YBR171W_M8_GNG_G4_mature_GLER3_final demand, no gene assigned.
- YER087C_B_folding [endoplasmic reticulum membrane] + YLR378C_folding [endoplasmic reticulum membrane] + YDR086C_folding [endoplasmic reticulum membrane] + YBR171W_folding [endoplasmic reticulum membrane] + YOR254C_folding [endoplasmic reticulum membrane] + YLR292C_folding [cytoplasm] + YPL094C_folding [endoplasmic reticulum membrane] => sec_SEC61SEC63C_complex [endoplasmic reticulum membrane]. sec_SEC61SEC63C_complex_formation, no gene assigned.
- H2O [cytoplasm] + YBR201W_translocate_3 [cytoplasm] => YBR201W [endoplasmic reticulum] + YBR201W_sp [endoplasmic reticulum]. YBR201W Signal peptidase, no gene assigned.
- YBR201W_sp [endoplasmic reticulum] => YBR201W_sp [cytoplasm]. YBR201W_export sp to cytosol, no gene assigned.
- 8 Ubiquitin_for_Transfer [cytoplasm] + YBR201W_misf_G5 [endoplasmic reticulum] => 8 Ubiquitin [cytoplasm] + YBR201W_misf_G6 [cytoplasm]. YBR201W_ERADM_sec_Sbh1p_Sss1p_Ssh1p_Cdc48p_Ubx2p_Ufd1p_Npl4p_complex, no gene assigned.
- YBR201W_COP_coated [endoplasmic reticulum] => YBR201W_COP_coated [cytoplasm]. YBR201W_COPII_common_ERGLA_Sec12p_Sar1p_Sec23p_Sec24p_Erv29p COPII formation, no gene assigned.
- H2O [cytoplasm] + GTP [cytoplasm] + YBR201W_COP_coated [cytoplasm] => H+ [cytoplasm] + phosphate [cytoplasm] + GDP [cytoplasm] + YBR201W [Golgi]. YBR201W_COPII_common_ERGLA_Ypt1p_Uso1p_bug1p_Bet3p_Bet5p_Trs20p_Trs23p_Trs31p_Trs33p COPII fusion, no gene assigned.
- 2 H2O [cytoplasm] + 2 GTP [cytoplasm] + YBR201W_mature [Golgi] => 2 H+ [cytoplasm] + 2 phosphate [cytoplasm] + 2 GDP [cytoplasm] + YBR201W_mature_COPI_G1 [cytoplasm]. YBR201W mature GLER COPI formation Arf1p Gea1p Gea2p Rer1p Erd2p Cop1p Sec26p Sec27p Sec21p Ret2p Sec28p Ret3p, no gene assigned.
- YBR201W_mature_COPI_G1 [cytoplasm] => YBR201W_mature [endoplasmic reticulum]. YBR201W mature GLER COPI uncoating and fission Rer1p Ret2p Cop1p Sec27p Sec21p Bet1p, no gene assigned.
- YBR201W_mature [endoplasmic reticulum] => YBR201W_folding [endoplasmic reticulum membrane]. YBR201W_mature_GLER3_final demand, no gene assigned.
- 4 H2O [cytoplasm] + 4 ATP [cytoplasm] + YBR254C_translocate_3 [cytoplasm] => 4 H+ [cytoplasm] + 4 phosphate [cytoplasm] + 4 ADP [cytoplasm] + YBR254C [endoplasmic reticulum]. YBR254C_Post_translation_PSTA_sec_BIP_NEFS_complex, no gene assigned.
- 8 Ubiquitin_for_Transfer [cytoplasm] + YBR254C_misf_G5 [endoplasmic reticulum] => 8 Ubiquitin [cytoplasm] + YBR254C_misf_G6 [cytoplasm]. YBR254C_Survaliancecplx formation of misfoled protein_Yos9p_Hrd1p_Hrd3p, no gene assigned.
- YBR254C_COP_coated [endoplasmic reticulum] => YBR254C_COP_coated [cytoplasm]. YBR254C_COPII_common_ERGLA_Sec12p_Sar1p_Sec23p_Sec24p_Erv29p COPII formation, no gene assigned.
- H2O [cytoplasm] + GTP [cytoplasm] + YBR254C_COP_coated [cytoplasm] => H+ [cytoplasm] + phosphate [cytoplasm] + GDP [cytoplasm] + YBR254C [Golgi]. YBR254C_COPII_common_ERGLA_Ypt1p_Uso1p_bug1p_Bet3p_Bet5p_Trs20p_Trs23p_Trs31p_Trs33p COPII fusion, no gene assigned.
- 12 H2O [cytoplasm] + 12 ATP [cytoplasm] + YBR283C_translocate_3 [cytoplasm] => 12 H+ [cytoplasm] + 12 phosphate [cytoplasm] + 12 ADP [cytoplasm] + YBR283C [endoplasmic reticulum]. YBR283C_Post_translation_PSTA_sec_BIP_NEFS_complex, no gene assigned.
- 8 Ubiquitin_for_Transfer [cytoplasm] + YBR283C_misf_G5 [endoplasmic reticulum] => 8 Ubiquitin [cytoplasm] + YBR283C_misf_G6 [cytoplasm]. YBR283C_ERADM_sec_Sbh1p_Sss1p_Ssh1p_Cdc48p_Ubx2p_Ufd1p_Npl4p_complex, no gene assigned.
- YBR283C_COP_coated [endoplasmic reticulum] => YBR283C_COP_coated [cytoplasm]. YBR283C_COPII_common_ERGLA_Sec12p_Sar1p_Sec23p_Sec24p_Erv29p COPII formation, no gene assigned.
- H2O [cytoplasm] + GTP [cytoplasm] + YBR283C_COP_coated [cytoplasm] => H+ [cytoplasm] + phosphate [cytoplasm] + GDP [cytoplasm] + YBR283C [Golgi]. YBR283C_COPII_common_ERGLA_Ypt1p_Uso1p_bug1p_Bet3p_Bet5p_Trs20p_Trs23p_Trs31p_Trs33p COPII fusion, no gene assigned.
- 2 H2O [cytoplasm] + 2 GTP [cytoplasm] + YBR283C_mature [Golgi] => 2 H+ [cytoplasm] + 2 phosphate [cytoplasm] + 2 GDP [cytoplasm] + YBR283C_mature_COPI_G1 [cytoplasm]. YBR283C mature GLER COPI formation Arf1p Gea1p Gea2p Rer1p Erd2p Cop1p Sec26p Sec27p Sec21p Ret2p Sec28p Ret3p, no gene assigned.
- YBR283C_mature_COPI_G1 [cytoplasm] => YBR283C_mature [endoplasmic reticulum]. YBR283C mature GLER COPI uncoating and fission Rer1p Ret2p Cop1p Sec27p Sec21p Bet1p, no gene assigned.
- YBR283C_mature [endoplasmic reticulum] => YBR283C_folding [endoplasmic reticulum membrane]. YBR283C_mature_GLER3_final demand, no gene assigned.
- YER087C_B_folding [endoplasmic reticulum membrane] + YDR086C_folding [endoplasmic reticulum membrane] + YBR283C_folding [endoplasmic reticulum membrane] + 6 YDL126C_folding [endoplasmic reticulum] + YGR048W_folding [endoplasmic reticulum membrane] + YBR170C_folding [endoplasmic reticulum] + YML013W_folding [endoplasmic reticulum membrane] => sec_Sbh1p_Sss1p_Ssh1p_Cdc48p_Ubx2p_Ufd1p_Npl4p_complex [endoplasmic reticulum membrane]. sec_Sbh1p_Sss1p_Ssh1p_Cdc48p_Ubx2p_Ufd1p_Npl4p_complex_formation, no gene assigned.
- 5 H2O [cytoplasm] + 5 ATP [cytoplasm] + YCL001W_translocate_3 [cytoplasm] => 5 H+ [cytoplasm] + 5 phosphate [cytoplasm] + 5 ADP [cytoplasm] + YCL001W [endoplasmic reticulum]. YCL001W_Post_translation_PSTA_sec_BIP_NEFS_complex, no gene assigned.
- 8 Ubiquitin_for_Transfer [cytoplasm] + YCL001W_misf_G5 [endoplasmic reticulum] => 8 Ubiquitin [cytoplasm] + YCL001W_misf_G6 [cytoplasm]. YCL001W_Survaliancecplx formation of misfoled protein_Yos9p_Hrd1p_Hrd3p, no gene assigned.
- YCL001W_COP_coated [endoplasmic reticulum] => YCL001W_COP_coated [cytoplasm]. YCL001W_COPII_common_ERGLA_Sec12p_Sar1p_Sec23p_Sec24p_Erv29p COPII formation, no gene assigned.
- H2O [cytoplasm] + GTP [cytoplasm] + YCL001W_COP_coated [cytoplasm] => H+ [cytoplasm] + phosphate [cytoplasm] + GDP [cytoplasm] + YCL001W [Golgi]. YCL001W_COPII_common_ERGLA_Ypt1p_Uso1p_bug1p_Bet3p_Bet5p_Trs20p_Trs23p_Trs31p_Trs33p COPII fusion, no gene assigned.
- YCL001W_mature [Golgi] => YCL001W_folding [Golgi membrane]. YCL001W mature transportFromGolgiToOthercompartment, no gene assigned.
- YIL004C_folding [endoplasmic reticulum membrane] + YDL145C_folding [Golgi membrane] + YGL137W_folding [Golgi] + 4 YFR051C_folding [Golgi] + YCL001W_folding [Golgi membrane] + YNL287W_folding [Golgi membrane] => sec_Rer1p_Ret2p_Cop1p_Sec27p_Sec21p_Bet1p_complex [Golgi membrane]. sec_Rer1p_Ret2p_Cop1p_Sec27p_Sec21p_Bet1p_complex_formation, no gene assigned.
- H2O [cytoplasm] + YCR017C_translocate_3 [cytoplasm] => YCR017C [endoplasmic reticulum] + YCR017C_sp [endoplasmic reticulum]. YCR017C Signal peptidase, no gene assigned.
- YCR017C_sp [endoplasmic reticulum] => YCR017C_sp [cytoplasm]. YCR017C_export sp to cytosol, no gene assigned.
- YCR017C_GPI_G1 [endoplasmic reticulum] => palmitate [endoplasmic reticulum membrane] + YCR017C_GPI_G2 [endoplasmic reticulum]. YCR017C_GPI_removes the acyl chain from the inositol_Bst1p, no gene assigned.
- 8 Ubiquitin_for_Transfer [cytoplasm] + YCR017C_GPI_G6_M9_misf_G5 [endoplasmic reticulum] => 8 Ubiquitin [cytoplasm] + YCR017C_GPI_G6_M9_misf_G6 [cytoplasm]. YCR017C GPI G6 M9 ERADM sec Sbh1p Sss1p Ssh1p Cdc48p Ubx2p Ufd1p Npl4p complex, no gene assigned.
- YCR017C_GPI_G6_M9_misf_G6 [cytoplasm] => 10 N-acetyl-alpha-D-glucosamine 1-phosphate [cytoplasm] + 35 D-mannose [endoplasmic reticulum] + YCR017C_misfolding [cytoplasm]. YCR017C GPI G6 M9 ERAD sec Dsk2p Rad23p Png1p Uba1p complex, no gene assigned.
- YCR017C_GPI_G6_M8_GPI_G1_COP [endoplasmic reticulum] => YCR017C_GPI_G6_M8_GPI_G2_COP [cytoplasm]. YCR017C_GPI_G6_M8_COPII_GPI_ERGLB_Sec13p_Sec31p_Sec16p_Sed4p_Sec5p_Sec17p COPII formation, no gene assigned.
- H2O [cytoplasm] + GTP [cytoplasm] + YCR017C_GPI_G6_M8_GPI_G2_COP [cytoplasm] => H+ [cytoplasm] + phosphate [cytoplasm] + GDP [cytoplasm] + YCR017C_GPI_G6_M8 [Golgi]. YCR017C_GPI_G6_M8_COPII_GPI_ERGLB_Ypt1p_Uso1p_bug1p_Bet3p_Bet5p_Trs20p_Trs23p_Trs31p_Trs33p COPII fusion, no gene assigned.
- 2 H2O [cytoplasm] + 2 GTP [cytoplasm] + YCR017C_GPI_G6_M8_GNG_G4_mature [Golgi] => 2 H+ [cytoplasm] + 2 phosphate [cytoplasm] + 2 GDP [cytoplasm] + YCR017C_GPI_G6_M8_GNG_G4_mature_COPI_G1 [cytoplasm]. YCR017C GPI G6 M8 GNG G4 mature GLER COPI formation Arf1p Gea1p Gea2p Rer1p Erd2p Cop1p Sec26p Sec27p Sec21p Ret2p Sec28p Ret3p, no gene assigned.
- YCR017C_GPI_G6_M8_GNG_G4_mature_COPI_G1 [cytoplasm] => YCR017C_mature [endoplasmic reticulum]. YCR017C GPI G6 M8 GNG G4 mature GLER COPI uncoating and fission Rer1p Ret2p Cop1p Sec27p Sec21p Bet1p, no gene assigned.
- YCR017C_mature [endoplasmic reticulum] => YCR017C_folding [endoplasmic reticulum membrane]. YCR017C_GPI_G6_M8_GNG_G4_mature_GLER3_final demand, no gene assigned.
- H2O [cytoplasm] + YCR044C_translocate_3 [cytoplasm] => YCR044C [endoplasmic reticulum] + YCR044C_sp [endoplasmic reticulum]. YCR044C Signal peptidase, no gene assigned.
- YCR044C_sp [endoplasmic reticulum] => YCR044C_sp [cytoplasm]. YCR044C_export sp to cytosol, no gene assigned.
- 8 Ubiquitin_for_Transfer [cytoplasm] + YCR044C_misf_G5 [endoplasmic reticulum] => 8 Ubiquitin [cytoplasm] + YCR044C_misf_G6 [cytoplasm]. YCR044C_ERADM_sec_Sbh1p_Sss1p_Ssh1p_Cdc48p_Ubx2p_Ufd1p_Npl4p_complex, no gene assigned.
- YCR044C_COP_coated [endoplasmic reticulum] => YCR044C_COP_coated [cytoplasm]. YCR044C_COPII_common_ERGLA_Sec12p_Sar1p_Sec23p_Sec24p_Erv29p COPII formation, no gene assigned.
- H2O [cytoplasm] + GTP [cytoplasm] + YCR044C_COP_coated [cytoplasm] => H+ [cytoplasm] + phosphate [cytoplasm] + GDP [cytoplasm] + YCR044C [Golgi]. YCR044C_COPII_common_ERGLA_Ypt1p_Uso1p_bug1p_Bet3p_Bet5p_Trs20p_Trs23p_Trs31p_Trs33p COPII fusion, no gene assigned.
- 2 H2O [cytoplasm] + 2 GTP [cytoplasm] + YCR044C_mature [Golgi] => 2 H+ [cytoplasm] + 2 phosphate [cytoplasm] + 2 GDP [cytoplasm] + YCR044C_mature_COPI_G1 [cytoplasm]. YCR044C mature GLER COPI formation Arf1p Gea1p Gea2p Rer1p Erd2p Cop1p Sec26p Sec27p Sec21p Ret2p Sec28p Ret3p, no gene assigned.
- YCR044C_mature_COPI_G1 [cytoplasm] => YCR044C_mature [endoplasmic reticulum]. YCR044C mature GLER COPI uncoating and fission Rer1p Ret2p Cop1p Sec27p Sec21p Bet1p, no gene assigned.
- YCR044C_mature [endoplasmic reticulum] => YCR044C_folding [endoplasmic reticulum membrane]. YCR044C_mature_GLER3_final demand, no gene assigned.
- H2O [cytoplasm] + YCR067C_translocate_3 [cytoplasm] => YCR067C [endoplasmic reticulum] + YCR067C_sp [endoplasmic reticulum]. YCR067C Signal peptidase, no gene assigned.
- YCR067C_sp [endoplasmic reticulum] => YCR067C_sp [cytoplasm]. YCR067C_export sp to cytosol, no gene assigned.
- 8 Ubiquitin_for_Transfer [cytoplasm] + YCR067C_M9_misf_G5 [endoplasmic reticulum] => 8 Ubiquitin [cytoplasm] + YCR067C_M9_misf_G6 [cytoplasm]. YCR067C M9 ERADM sec Sbh1p Sss1p Ssh1p Cdc48p Ubx2p Ufd1p Npl4p complex, no gene assigned.
- YCR067C_M9_misf_G6 [cytoplasm] => 6 N-acetyl-alpha-D-glucosamine 1-phosphate [cytoplasm] + 21 D-mannose [endoplasmic reticulum] + YCR067C_misfolding [cytoplasm]. YCR067C M9 ERAD sec Dsk2p Rad23p Png1p Uba1p complex, no gene assigned.
- YCR067C_M8_COP_coated [endoplasmic reticulum] => YCR067C_M8_COP_coated [cytoplasm]. YCR067C_M8_COPII_common_ERGLA_Sec12p_Sar1p_Sec23p_Sec24p_Erv29p COPII formation, no gene assigned.
- H2O [cytoplasm] + GTP [cytoplasm] + YCR067C_M8_COP_coated [cytoplasm] => H+ [cytoplasm] + phosphate [cytoplasm] + GDP [cytoplasm] + YCR067C_M8 [Golgi]. YCR067C_M8_COPII_common_ERGLA_Ypt1p_Uso1p_bug1p_Bet3p_Bet5p_Trs20p_Trs23p_Trs31p_Trs33p COPII fusion, no gene assigned.
- 2 H2O [cytoplasm] + 2 GTP [cytoplasm] + YCR067C_M8_GNG_G4_mature [Golgi] => 2 H+ [cytoplasm] + 2 phosphate [cytoplasm] + 2 GDP [cytoplasm] + YCR067C_M8_GNG_G4_mature_COPI_G1 [cytoplasm]. YCR067C M8 GNG G4 mature GLER COPI formation Arf1p Gea1p Gea2p Rer1p Erd2p Cop1p Sec26p Sec27p Sec21p Ret2p Sec28p Ret3p, no gene assigned.
- YCR067C_M8_GNG_G4_mature_COPI_G1 [cytoplasm] => YCR067C_mature [endoplasmic reticulum]. YCR067C M8 GNG G4 mature GLER COPI uncoating and fission Rer1p Ret2p Cop1p Sec27p Sec21p Bet1p, no gene assigned.
- YCR067C_mature [endoplasmic reticulum] => YCR067C_folding [endoplasmic reticulum membrane]. YCR067C_M8_GNG_G4_mature_GLER3_final demand, no gene assigned.
- YDL092W_peptide [cytoplasm] => YDL092W_peptide [nucleus]. Importing YDL092W into n, no gene assigned.
- YDL092W_subunit [nucleus] => YDL092W_subunit [cytoplasm]. export YDL092W subunit from n, no gene assigned.
- 21 H2O [cytoplasm] + 21 ATP [cytoplasm] + YDL126C_translocate_3 [cytoplasm] => 21 H+ [cytoplasm] + 21 phosphate [cytoplasm] + 21 ADP [cytoplasm] + YDL126C [endoplasmic reticulum]. YDL126C_Post_translation_PSTA_sec_BIP_NEFS_complex, no gene assigned.
- 8 Ubiquitin_for_Transfer [cytoplasm] + YDL126C_misf_G5 [endoplasmic reticulum] => 8 Ubiquitin [cytoplasm] + YDL126C_misf_G6 [cytoplasm]. YDL126C_Survaliancecplx formation of misfoled protein_Yos9p_Hrd1p_Hrd3p, no gene assigned.
- YDL126C_COP_coated [endoplasmic reticulum] => YDL126C_COP_coated [cytoplasm]. YDL126C_COPII_common_ERGLA_Sec12p_Sar1p_Sec23p_Sec24p_Erv29p COPII formation, no gene assigned.
- H2O [cytoplasm] + GTP [cytoplasm] + YDL126C_COP_coated [cytoplasm] => H+ [cytoplasm] + phosphate [cytoplasm] + GDP [cytoplasm] + YDL126C [Golgi]. YDL126C_COPII_common_ERGLA_Ypt1p_Uso1p_bug1p_Bet3p_Bet5p_Trs20p_Trs23p_Trs31p_Trs33p COPII fusion, no gene assigned.
- 2 H2O [cytoplasm] + 2 GTP [cytoplasm] + YDL126C_mature [Golgi] => 2 H+ [cytoplasm] + 2 phosphate [cytoplasm] + 2 GDP [cytoplasm] + YDL126C_mature_COPI_G1 [cytoplasm]. YDL126C mature GLER COPI formation Arf1p Gea1p Gea2p Rer1p Erd2p Cop1p Sec26p Sec27p Sec21p Ret2p Sec28p Ret3p, no gene assigned.
- YDL126C_mature_COPI_G1 [cytoplasm] => YDL126C_mature [endoplasmic reticulum]. YDL126C mature GLER COPI uncoating and fission Rer1p Ret2p Cop1p Sec27p Sec21p Bet1p, no gene assigned.
- 30 H2O [cytoplasm] + 30 ATP [cytoplasm] + YDL145C_translocate_3 [cytoplasm] => 30 H+ [cytoplasm] + 30 phosphate [cytoplasm] + 30 ADP [cytoplasm] + YDL145C [endoplasmic reticulum]. YDL145C_Post_translation_PSTA_sec_BIP_NEFS_complex, no gene assigned.
- 8 Ubiquitin_for_Transfer [cytoplasm] + YDL145C_misf_G5 [endoplasmic reticulum] => 8 Ubiquitin [cytoplasm] + YDL145C_misf_G6 [cytoplasm]. YDL145C_Survaliancecplx formation of misfoled protein_Yos9p_Hrd1p_Hrd3p, no gene assigned.
- YDL145C_COP_coated [endoplasmic reticulum] => YDL145C_COP_coated [cytoplasm]. YDL145C_COPII_common_ERGLA_Sec12p_Sar1p_Sec23p_Sec24p_Erv29p COPII formation, no gene assigned.
- H2O [cytoplasm] + GTP [cytoplasm] + YDL145C_COP_coated [cytoplasm] => H+ [cytoplasm] + phosphate [cytoplasm] + GDP [cytoplasm] + YDL145C [Golgi]. YDL145C_COPII_common_ERGLA_Ypt1p_Uso1p_bug1p_Bet3p_Bet5p_Trs20p_Trs23p_Trs31p_Trs33p COPII fusion, no gene assigned.
- YDL145C_mature [Golgi] => YDL145C_folding [Golgi membrane]. YDL145C mature transportFromGolgiToOthercompartment, no gene assigned.
- 5 H2O [cytoplasm] + 5 ATP [cytoplasm] + YDL192W_translocate_3 [cytoplasm] => 5 H+ [cytoplasm] + 5 phosphate [cytoplasm] + 5 ADP [cytoplasm] + YDL192W [endoplasmic reticulum]. YDL192W_Post_translation_PSTA_sec_BIP_NEFS_complex, no gene assigned.
- 8 Ubiquitin_for_Transfer [cytoplasm] + YDL192W_misf_G5 [endoplasmic reticulum] => 8 Ubiquitin [cytoplasm] + YDL192W_misf_G6 [cytoplasm]. YDL192W_Survaliancecplx formation of misfoled protein_Yos9p_Hrd1p_Hrd3p, no gene assigned.
- YDL192W_COP_coated [endoplasmic reticulum] => YDL192W_COP_coated [cytoplasm]. YDL192W_COPII_common_ERGLA_Sec12p_Sar1p_Sec23p_Sec24p_Erv29p COPII formation, no gene assigned.
- H2O [cytoplasm] + GTP [cytoplasm] + YDL192W_COP_coated [cytoplasm] => H+ [cytoplasm] + phosphate [cytoplasm] + GDP [cytoplasm] + YDL192W [Golgi]. YDL192W_COPII_common_ERGLA_Ypt1p_Uso1p_bug1p_Bet3p_Bet5p_Trs20p_Trs23p_Trs31p_Trs33p COPII fusion, no gene assigned.
- H2O [cytoplasm] + YDL232W_translocate_3 [cytoplasm] => YDL232W [endoplasmic reticulum] + YDL232W_sp [endoplasmic reticulum]. YDL232W Signal peptidase, no gene assigned.
- YDL232W_sp [endoplasmic reticulum] => YDL232W_sp [cytoplasm]. YDL232W_export sp to cytosol, no gene assigned.
- 8 Ubiquitin_for_Transfer [cytoplasm] + YDL232W_misf_G5 [endoplasmic reticulum] => 8 Ubiquitin [cytoplasm] + YDL232W_misf_G6 [cytoplasm]. YDL232W_ERADM_sec_Sbh1p_Sss1p_Ssh1p_Cdc48p_Ubx2p_Ufd1p_Npl4p_complex, no gene assigned.
- YDL232W_COP_coated [endoplasmic reticulum] => YDL232W_COP_coated [cytoplasm]. YDL232W_COPII_common_ERGLA_Sec12p_Sar1p_Sec23p_Sec24p_Erv29p COPII formation, no gene assigned.
- H2O [cytoplasm] + GTP [cytoplasm] + YDL232W_COP_coated [cytoplasm] => H+ [cytoplasm] + phosphate [cytoplasm] + GDP [cytoplasm] + YDL232W [Golgi]. YDL232W_COPII_common_ERGLA_Ypt1p_Uso1p_bug1p_Bet3p_Bet5p_Trs20p_Trs23p_Trs31p_Trs33p COPII fusion, no gene assigned.
- 2 H2O [cytoplasm] + 2 GTP [cytoplasm] + YDL232W_mature [Golgi] => 2 H+ [cytoplasm] + 2 phosphate [cytoplasm] + 2 GDP [cytoplasm] + YDL232W_mature_COPI_G1 [cytoplasm]. YDL232W mature GLER COPI formation Arf1p Gea1p Gea2p Rer1p Erd2p Cop1p Sec26p Sec27p Sec21p Ret2p Sec28p Ret3p, no gene assigned.
- YDL232W_mature_COPI_G1 [cytoplasm] => YDL232W_mature [endoplasmic reticulum]. YDL232W mature GLER COPI uncoating and fission Rer1p Ret2p Cop1p Sec27p Sec21p Bet1p, no gene assigned.
- YDL232W_mature [endoplasmic reticulum] => YDL232W_folding [endoplasmic reticulum membrane]. YDL232W_mature_GLER3_final demand, no gene assigned.
- H2O [cytoplasm] + YDR057W_translocate_3 [cytoplasm] => YDR057W [endoplasmic reticulum] + YDR057W_sp [endoplasmic reticulum]. YDR057W Signal peptidase, no gene assigned.
- YDR057W_sp [endoplasmic reticulum] => YDR057W_sp [cytoplasm]. YDR057W_export sp to cytosol, no gene assigned.
- 8 Ubiquitin_for_Transfer [cytoplasm] + YDR057W_DSB_M9_misf_G5 [endoplasmic reticulum] => 8 Ubiquitin [cytoplasm] + YDR057W_DSB_M9_misf_G6 [cytoplasm]. YDR057W_DSB_M9_Survaliancecplx formation of misfoled protein_Yos9p_Hrd1p_Hrd3p, no gene assigned.
- YDR057W_DSB_M9_misf_G6 [cytoplasm] => 6 N-acetyl-alpha-D-glucosamine 1-phosphate [cytoplasm] + 21 D-mannose [endoplasmic reticulum] + YDR057W_misfolding [cytoplasm]. YDR057W DSB M9 ERAD sec Dsk2p Rad23p Png1p Uba1p complex, no gene assigned.
- YDR057W_DSB_M8_COP_coated [endoplasmic reticulum] => YDR057W_DSB_M8_COP_coated [cytoplasm]. YDR057W_DSB_M8_COPII_common_ERGLA_Sec12p_Sar1p_Sec23p_Sec24p_Erv29p COPII formation, no gene assigned.
- H2O [cytoplasm] + GTP [cytoplasm] + YDR057W_DSB_M8_COP_coated [cytoplasm] => H+ [cytoplasm] + phosphate [cytoplasm] + GDP [cytoplasm] + YDR057W_DSB_M8 [Golgi]. YDR057W_DSB_M8_COPII_common_ERGLA_Ypt1p_Uso1p_bug1p_Bet3p_Bet5p_Trs20p_Trs23p_Trs31p_Trs33p COPII fusion, no gene assigned.
- 2 H2O [cytoplasm] + 2 GTP [cytoplasm] + YDR057W_DSB_M8_GNG_G4_mature [Golgi] => 2 H+ [cytoplasm] + 2 phosphate [cytoplasm] + 2 GDP [cytoplasm] + YDR057W_DSB_M8_GNG_G4_mature_COPI_G1 [cytoplasm]. YDR057W DSB M8 GNG G4 mature GLER COPI formation Arf1p Gea1p Gea2p Rer1p Erd2p Cop1p Sec26p Sec27p Sec21p Ret2p Sec28p Ret3p, no gene assigned.
- YDR057W_DSB_M8_GNG_G4_mature_COPI_G1 [cytoplasm] => YDR057W_mature [endoplasmic reticulum]. YDR057W DSB M8 GNG G4 mature GLER COPI uncoating and fission Rer1p Ret2p Cop1p Sec27p Sec21p Bet1p, no gene assigned.
- YDR057W_mature [endoplasmic reticulum] => YDR057W_folding [endoplasmic reticulum membrane]. YDR057W_DSB_M8_GNG_G4_mature_GLER3_final demand, no gene assigned.
- 2 H2O [cytoplasm] + 2 ATP [cytoplasm] + YDR086C_translocate_3 [cytoplasm] => 2 H+ [cytoplasm] + 2 phosphate [cytoplasm] + 2 ADP [cytoplasm] + YDR086C [endoplasmic reticulum]. YDR086C_Post_translation_PSTA_sec_BIP_NEFS_complex, no gene assigned.
- 8 Ubiquitin_for_Transfer [cytoplasm] + YDR086C_misf_G5 [endoplasmic reticulum] => 8 Ubiquitin [cytoplasm] + YDR086C_misf_G6 [cytoplasm]. YDR086C_ERADM_sec_Sbh1p_Sss1p_Ssh1p_Cdc48p_Ubx2p_Ufd1p_Npl4p_complex, no gene assigned.
- YDR086C_COP_coated [endoplasmic reticulum] => YDR086C_COP_coated [cytoplasm]. YDR086C_COPII_common_ERGLA_Sec12p_Sar1p_Sec23p_Sec24p_Erv29p COPII formation, no gene assigned.
- H2O [cytoplasm] + GTP [cytoplasm] + YDR086C_COP_coated [cytoplasm] => H+ [cytoplasm] + phosphate [cytoplasm] + GDP [cytoplasm] + YDR086C [Golgi]. YDR086C_COPII_common_ERGLA_Ypt1p_Uso1p_bug1p_Bet3p_Bet5p_Trs20p_Trs23p_Trs31p_Trs33p COPII fusion, no gene assigned.
- 2 H2O [cytoplasm] + 2 GTP [cytoplasm] + YDR086C_mature [Golgi] => 2 H+ [cytoplasm] + 2 phosphate [cytoplasm] + 2 GDP [cytoplasm] + YDR086C_mature_COPI_G1 [cytoplasm]. YDR086C mature GLER COPI formation Arf1p Gea1p Gea2p Rer1p Erd2p Cop1p Sec26p Sec27p Sec21p Ret2p Sec28p Ret3p, no gene assigned.
- YDR086C_mature_COPI_G1 [cytoplasm] => YDR086C_mature [endoplasmic reticulum]. YDR086C mature GLER COPI uncoating and fission Rer1p Ret2p Cop1p Sec27p Sec21p Bet1p, no gene assigned.
- YDR086C_mature [endoplasmic reticulum] => YDR086C_folding [endoplasmic reticulum membrane]. YDR086C_mature_GLER3_final demand, no gene assigned.
- 24 H2O [cytoplasm] + 24 ATP [cytoplasm] + YDR238C_translocate_3 [cytoplasm] => 24 H+ [cytoplasm] + 24 phosphate [cytoplasm] + 24 ADP [cytoplasm] + YDR238C [endoplasmic reticulum]. YDR238C_Post_translation_PSTA_sec_BIP_NEFS_complex, no gene assigned.
- 8 Ubiquitin_for_Transfer [cytoplasm] + YDR238C_misf_G5 [endoplasmic reticulum] => 8 Ubiquitin [cytoplasm] + YDR238C_misf_G6 [cytoplasm]. YDR238C_Survaliancecplx formation of misfoled protein_Yos9p_Hrd1p_Hrd3p, no gene assigned.
- YDR238C_COP_coated [endoplasmic reticulum] => YDR238C_COP_coated [cytoplasm]. YDR238C_COPII_common_ERGLA_Sec12p_Sar1p_Sec23p_Sec24p_Erv29p COPII formation, no gene assigned.
- H2O [cytoplasm] + GTP [cytoplasm] + YDR238C_COP_coated [cytoplasm] => H+ [cytoplasm] + phosphate [cytoplasm] + GDP [cytoplasm] + YDR238C [Golgi]. YDR238C_COPII_common_ERGLA_Ypt1p_Uso1p_bug1p_Bet3p_Bet5p_Trs20p_Trs23p_Trs31p_Trs33p COPII fusion, no gene assigned.
- H2O [cytoplasm] + YDR245W_translocate_3 [cytoplasm] => YDR245W [endoplasmic reticulum] + YDR245W_sp [endoplasmic reticulum]. YDR245W Signal peptidase, no gene assigned.